5,6-dimethylbenzimidazole biosynthesis I (aerobic) in an organism or community that the file does not name
Subsystem of agita_genomic (mishakula-group/Dechloromonas_agitata_GSM), a genome-scale metabolic model of an organism or community that the file does not name. It holds 3 reactions and 1 gene.

1. ATP:riboflavin 5'-phosphotransferase, EC 2.7.1.26
   ATP-c0 + Riboflavin-c0 → H+-c0 + ADP-c0 + FMN-c0  (cytosol)
   Genes: NZ_KI912532_1_2066535_2067404

2. FMNH2:NADP+ oxidoreductase, EC 1.5.1.39
   2 H+-c0 + NADPH-c0 + FMN-c0 → NADP-c0 + FMNH2-c0  (cytosol)

3. FMNH2:NAD+ oxidoreductase, EC 1.5.1.39
   NAD-c0 + FMNH2-c0 → 2 H+-c0 + NADH-c0 + FMN-c0  (cytosol) Closed in the default model.